Pathway: Butanoate metabolism - Jeongeupia sp. USM3
KEGG pathway jeu00650
Organism: Jeongeupia sp. USM3 (Prokaryotes > Bacteria > Betaproteobacteria > Jeongeupia)
Derived from the reference map by orthology, which does not show that the pathway is active here.
Only part of this genome's gene assignments is listed here.
Class: Metabolism > Carbohydrate metabolism

## GABA (gamma-Aminobutyrate) shunt (module M00027, partly present)
1) L-Glutamate => 4-Aminobutanoate. Reaction R00261.
2) 4-Aminobutanoate <=> Succinate semialdehyde. 4-Aminobutanoate + 2-Oxoglutarate <=> Succinate semialdehyde + L-Glutamate (R01648, EC 2.6.1.19). Catalysed by 4-aminobutyrate aminotransferase: BJP62_10310.
3) Succinate semialdehyde => Succinate. Succinate semialdehyde + NAD+ + H2O <=> Succinate + NADH + H+ (R00713, EC 1.2.1.16). Catalysed by succinate-semialdehyde dehydrogenase / glutarate-semialdehyde dehydrogenase: gabD (BJP62_10315). Alternatively: Succinate semialdehyde + NADP+ + H2O <=> Succinate + NADPH + H+ (R00714, EC 1.2.1.16, 1.2.1.79). Catalysed by succinate-semialdehyde dehydrogenase / glutarate-semialdehyde dehydrogenase: gabD.

## Further reactions
  Acetyl-CoA <=> Acetoacetyl-CoA. 2 Acetyl-CoA <=> CoA + Acetoacetyl-CoA (R00238, EC 2.3.1.9). Catalysed by acetyl-CoA C-acetyltransferase: BJP62_03585.
  Acetoacetate <=> (R)-3-Hydroxybutanoate. (R)-3-Hydroxybutanoate + NAD+ <=> Acetoacetate + NADH + H+ (R01361, EC 1.1.1.30). Catalysed by 3-hydroxybutyrate dehydrogenase: BJP62_14680, BJP62_16225.
  Acetoacetate <=> Acetoacetyl-CoA. Succinyl-CoA + Acetoacetate <=> Succinate + Acetoacetyl-CoA (R00410, EC 2.8.3.5). Catalysed by 3-oxoacid CoA-transferase subunit A: BJP62_14675; 3-oxoacid CoA-transferase subunit B: BJP62_14670.
  Succinate <=> Fumarate. Quinone + Succinate <=> Hydroquinone + Fumarate (R02164, EC 1.3.5.1). Catalysed by succinate dehydrogenase flavoprotein subunit: BJP62_00885; succinate dehydrogenase iron-sulfur subunit: BJP62_00890.
  Pyruvate => Acetyl-CoA. Acetyl-CoA + Formate <=> CoA + Pyruvate (R00212, EC 2.3.1.54). Catalysed by formate C-acetyltransferase: BJP62_01380.
  Pyruvate => (S)-2-Acetolactate. (S)-2-Acetolactate + CO2 <=> 2 Pyruvate (R00226, EC 2.2.1.6). Catalysed by acetolactate synthase I/II/III large subunit: BJP62_09185; acetolactate synthase I/III small subunit: BJP62_09190.
  Butanal => Butanoyl-CoA. Butanal + CoA + NAD+ <=> Butanoyl-CoA + NADH + H+ (R01172, EC 1.2.1.10). Catalysed by acetaldehyde dehydrogenase / alcohol dehydrogenase: BJP62_02140.
  (S)-3-Hydroxybutanoyl-CoA <=> Acetoacetyl-CoA. (S)-3-Hydroxybutanoyl-CoA + NAD+ <=> Acetoacetyl-CoA + NADH + H+ (R01975, EC 1.1.1.35). Catalysed by 3-hydroxyacyl-CoA dehydrogenase: BJP62_03665.
  (R)-3-Hydroxybutanoyl-CoA <=> Acetoacetyl-CoA. (R)-3-Hydroxybutanoyl-CoA + NADP+ <=> Acetoacetyl-CoA + NADPH + H+ (R01977, EC 1.1.1.36). Catalysed by acetoacetyl-CoA reductase: BJP62_02610.
  (R)-3-Hydroxybutanoyl-CoA <=> Crotonoyl-CoA. (R)-3-Hydroxybutanoyl-CoA <=> Crotonoyl-CoA + H2O (R03027, EC 4.2.1.55). Catalysed by 3-hydroxybutyryl-CoA dehydratase: BJP62_04430.
  (R)-3-Hydroxybutanoyl-CoA <=> Poly-beta-hydroxybutyrate. n (R)-3-Hydroxybutanoyl-CoA <=> Poly-beta-hydroxybutyrate + n CoA (R04254, EC 2.3.1.304). Catalysed by poly[(R)-3-hydroxyalkanoate] polymerase subunit PhaC: BJP62_03590, BJP62_08790.
